One subsystem of SRR9220600.asm1 (Gibbons-Lab/2021_microbiome_course_data), a genome-scale metabolic model of an organism or community that the file does not name: 17 reactions and 15 genes.
The model file names no subsystems; reactions are grouped by the subsystem or pathway that their identifiers have in BiGG, VMH, KEGG or MetaCyc, so a group may be only a fragment of its pathway.

1. Aldehyde dehydrogenase  propanal  NAD
   H2O + Nicotinamide adenine dinucleotide + Propanal => 2 H+ + Nicotinamide adenine dinucleotide - reduced + Propionate (n-C3:0)  (cytosol)
   Genes: k141_110_210
   MetaNetX MNXR95751

2. Aldehyde dehydrogenase  aminoacetaldehyde  NAD
   Aminoacetaldehyde C2H5NO + H2O + Nicotinamide adenine dinucleotide => Glycine + 2 H+ + Nicotinamide adenine dinucleotide - reduced  (cytosol)
   Genes: k141_110_210
   MetaNetX MNXR95752

3. Aldehyde dehydrogenase  pentanal  NAD, EC 1.2.1.19, 1.2.1.24, 1.2.1.3
   H2O + Nicotinamide adenine dinucleotide + Pentanal => 2 H+ + Nicotinamide adenine dinucleotide - reduced + Pentanoate  (cytosol)
   Genes: k141_110_210
   MetaNetX MNXR95757

4. Aldehyde dehydrogenase  hexanal  NAD, EC 1.2.1.3, 1.2.1.36, 1.2.1.48, 1.2.1.5
   H2O + Hexanal + Nicotinamide adenine dinucleotide => 2 H+ + Hexanoate (n-C6:0) + Nicotinamide adenine dinucleotide - reduced  (cytosol)
   Genes: k141_110_210
   MetaNetX MNXR95758

5. Beta glucosidase  cellobiose, EC 3.2.1.21, 3.2.1.74
   Cellobiose + H2O => 2 D-Glucose  (extracellular space)
   Genes: k141_35_139 or k141_36_113
   KEGG R00306, R06104; MetaNetX MNXR96241

6. Beta glucosidase  methyl alpha D glucoside, EC 3.2.1.21
   H2O + Alpha Methyl D glucoside => D-Glucose + Methanol  (extracellular space)
   Genes: k141_36_113
   MetaNetX MNXR142673

7. Beta glucosidase, EC 3.2.1.21
   H2O + Beta Methylglucoside => D-Glucose + Methanol  (extracellular space)
   Genes: k141_36_113
   MetaNetX MNXR96248

8. Galactarate dehydratase, EC 4.2.1.42
   D Galactarate => 5 Dehydro 4 deoxy D glucarate + H2O  (cytosol)
   Genes: k141_65_135
   Rhea 16005, 16006; KEGG R05608; MetaNetX MNXR99955

9. 5 dehydro 4 deoxyglucarate aldolase, EC 4.1.2.20
   5 Dehydro 4 deoxy D glucarate => 2 Hydroxy 3 oxopropanoate + Pyruvate  (cytosol)
   Rhea 27726, 27727; KEGG R02754; MetaNetX MNXR100219

10. 2 hydroxy 3 oxopropionate reductase  NAD, EC 1.1.1.60
   (R)-Glycerate + Nicotinamide adenine dinucleotide <=> 2 Hydroxy 3 oxopropanoate + H+ + Nicotinamide adenine dinucleotide - reduced  (cytosol)
   Genes: k141_65_132
   Rhea 18845, 18846; KEGG R01745; MetaNetX MNXR100682

11. Glucarate dehydratase, EC 4.2.1.40
   D-Glucarate => 5 Dehydro 4 deoxy D glucarate + H2O  (cytosol)
   Genes: k141_35_17
   Rhea 14573, 14574; KEGG R02752; MetaNetX MNXR100220

12. Glyoxalate carboligase, EC 4.1.1.47
   2 Glyoxylate + H+ => 2 Hydroxy 3 oxopropanoate + CO2  (cytosol)
   Genes: k141_88_152
   Rhea 10136, 10137; KEGG R00013; MetaNetX MNXR100303

13. Inositol catabolic reactions  lumped
   2-Inosose + ATP => ADP + Dihydroxyacetone phosphate + 2 H+ + Malonate semialdehyde  (cytosol)
   Genes: k141_65_146 and k141_68_577
   MetaNetX MNXR100843

14. Methyl cis aconitase
   2-Methylcitrate <=> Methylisocitrate  (cytosol)
   Genes: k141_90_74
   MetaNetX MNXR95385

15. B phosphoglucomutase, EC 5.4.2.6
   Beta D glucose 6 phosphate <=> Beta D Glucose 1 phosphate  (cytosol)
   Genes: k141_110_171 or k141_24_139
   Rhea 20113, 20114; KEGG R02728; MetaNetX MNXR102549

16. Salicin 6 phosphate glucohydrolase, EC 3.2.1.86
   H2O + Salicin 6-phosphate => 2 Hydroxymethyl phenol + D-Glucose 6-phosphate  (cytosol)
   Genes: k141_35_139 or k141_59_290 or k141_59_54 or (k141_35_139 and k141_59_54)
   MetaNetX MNXR95104

17. Tartrate decarboxylase, EC 4.1.1.73
   H+ + L-tartrate => CO2 + (R)-Glycerate  (cytosol)
   Genes: k141_68_6
   Rhea 13317, 13318; KEGG R01751; MetaNetX MNXR104719

Subsystem: Carbohydrates and related molecules